NT5042 (franciscozorrilla/melanie_screen_GEMs): Cysteine Metabolism
Organism: an organism or community that the file does not name
13 reactions and 10 genes.
The model file names no subsystems; reactions are grouped by the subsystem or pathway that their identifiers have in BiGG, VMH, KEGG or MetaCyc, so a group may be only a fragment of its pathway.

1. Alanyl aminopeptidase (cys-gly), EC 3.4.13.18
   Cys-Gly + H2O -> L-Cysteine + Glycine  (cytosol)
   Genes: NC_014334_2_1157 or NC_014334_2_474

2. Cysteine synthase  Thiosulfate, EC 2.5.1.47, 2.5.1.49, 4.2.99.8
   O-Acetyl-L-serine + Reduced thioredoxin + Thiosulfate <-> Acetate + L-Cysteine + H+ + Sulfite + Oxidized thioredoxin  (cytosol)
   Genes: NC_014334_2_484

3. Cysteine Desulfhydrase, EC 4.4.1.8
   L-Cysteine + H2O -> Hydrogen sulfide + Ammonium + Pyruvate  (cytosol)
   Genes: NC_014334_2_486

4. Cysteine synthase, EC 2.5.1.65
   O-Acetyl-L-serine + Hydrogen sulfide -> Acetate + L-Cysteine + H+  (cytosol)
   Genes: NC_014334_2_484

5. Cysteine desulfurase
   L-Cysteine -> L-Alanine + Sulfur  (cytosol)
   Genes: NC_014334_2_1157

6. Cysteine synthase, EC 2.5.1.47, 2.5.1.65
   O-Acetyl-L-serine + Hydrogen sulfide -> Acetate + L-Cysteine  (cytosol)
   Genes: NC_014334_2_484

7. Sulfite reductase  NADPH2, EC 1.8.1.2
   5 H+ + 3 NADPH + Sulfite -> 3 H2O + Hydrogen sulfide + 3 NADP+  (cytosol)
   Genes: NC_014334_2_960

8. Sulfate adenyltransferase, EC 2.7.7.4
   ATP + GTP + H2O + Sulfate -> Adenosine 5'-phosphosulfate + GDP + Phosphate + Diphosphate  (cytosol)
   Genes: NC_014334_2_1196

9. Adenylyl-sulfate kinase, EC 2.7.1.25
   Adenosine 5'-phosphosulfate + ATP -> ADP + H+ + 3'-Phosphoadenylyl sulfate  (cytosol)
   Genes: NC_014334_2_1837

10. Phosphoadenylyl-sulfate reductase (thioredoxin), EC 1.8.4.8
   3'-Phosphoadenylyl sulfate + Reduced thioredoxin -> 2 H+ + Adenosine 3',5'-bisphosphate + Sulfite + Oxidized thioredoxin  (cytosol)
   Genes: NC_014334_2_1558 or NC_014334_2_273

11. 3',5'-bisphosphate nucleotidase, EC 3.1.3.7
   H2O + Adenosine 3',5'-bisphosphate -> AMP + Phosphate  (cytosol)

12. Serine O-acetyltransferase, EC 2.3.1.30
   Acetyl-CoA + L-Serine <-> O-Acetyl-L-serine + CoA  (cytosol)
   Genes: NC_014334_2_1351

13. O-acetyl-L-serine sulfhydrylase, EC 2.5.1.47
   O-Acetyl-L-serine + Thiosulfate -> Acetate + S-Sulfo-L-cysteine  (cytosol)
   Genes: NC_014334_2_484

Genes: NC_014334_2_1837, NC_014334_2_484, NC_014334_2_1157, NC_014334_2_474, NC_014334_2_486, NC_014334_2_1558, NC_014334_2_273, NC_014334_2_1196, NC_014334_2_1351, NC_014334_2_960